Thermotoga_maritima_MSB8_SEED_model (yw595/SEED): Glutamine, Glutamate, Aspartate and Asparagine Biosynthesis
Organism: Thermotoga maritima MSB8
5 reactions and 7 genes.

1. L-Aspartate ammonia-lyase (rxn00347), EC 4.3.1.1
   L-Aspartate <-> NH3 + Fumarate  (cytosol)
   Genes: peg.438

2. L-Glutamate:NADP+ oxidoreductase (transaminating) (rxn00085), EC 1.4.1.13
   NADP + 2 L-Glutamate <-> NADPH + 2-Oxoglutarate + L-Glutamine + H+  (cytosol)
   Genes: peg.1206 and peg.391

3. L-Glutamate:NAD+ oxidoreductase (deaminating) (rxn00182), EC 1.4.1.2
   H2O + NAD + L-Glutamate <-> NADH + NH3 + 2-Oxoglutarate + H+  (cytosol)
   Genes: peg.1005

4. L-Aspartate:2-oxoglutarate aminotransferase (rxn00260), EC 2.6.1.1
   2-Oxoglutarate + L-Aspartate <-> L-Glutamate + Oxaloacetate  (cytosol)
   Genes: (peg.1244) or (peg.1682)

5. L-Glutamate:ammonia ligase (ADP-forming) (rxn00187), EC 6.3.1.2
   ATP + NH3 + L-Glutamate -> ADP + Phosphate + L-Glutamine + H+  (cytosol)
   Genes: peg.935

Genes: peg.1206, peg.391, peg.935, peg.1005, peg.438, peg.1244, peg.1682